Pyrimidine synthesis in Escherichia coli 96 0428
Subsystem of AGORA2 Escherichia coli 96 0428, a genome-scale metabolic model of Escherichia coli 96 0428, version 2.01. It holds 23 reactions and 22 genes.

1. Carbamoyl-Phosphate Synthase (Glutamine-Hydrolysing), EC 6.3.5.5
   2 ATP + L-glutamine + Water + Bicarbonate => 2 ADP + Carbamoyl phosphate + L-glutamate + 2 proton + hydrogenphosphate  (cytosol)
   Genes: 1005410.3.251_4.peg or 1005410.3.252_1.peg

2. aspartate carbamoyltransferase, EC 2.1.3.2
   L-aspartate + Carbamoyl phosphate => N-Carbamoyl-L-aspartate + proton + hydrogenphosphate  (cytosol)
   Genes: 1005410.3.5194_5.peg

3. Dihydroorotase, EC 3.5.2.3
   (S)-dihydroorotate + Water <=> N-Carbamoyl-L-aspartate + proton  (cytosol)
   Genes: 1005410.3.1570_6.peg

4. CTP Synthase (Glutamine), EC 6.3.4.2
   ATP + L-glutamine + Water + UTP => ADP + CTP + L-glutamate + 2 proton + hydrogenphosphate  (cytosol)
   Genes: 1005410.3.3564_19.peg

5. dihydoorotic acid dehydrogenase (quinone8), EC 1.3.5.2
   (S)-dihydroorotate + Ubiquinone-8 => Orotate + Ubiquinol-8  (cytosol)
   Genes: 1005410.3.1257_12.peg

6. Orotidine-5-phosphate pyrophosphate phosphoribosyltransferase, EC 2.4.2.10
   Orotate + 5-Phospho-alpha-D-ribose 1-diphosphate => Orotidine 5-phosphate + Diphosphate  (cytosol)
   Genes: 1005410.3.4513_13.peg

7. Orotidine-5-Phosphate Decarboxylase, EC 4.1.1.23
   proton + Orotidine 5-phosphate => Carbon dioxide + UMP  (cytosol)
   Genes: 1005410.3.1887_14.peg

8. dihydroorotic acid (menaquinone-8), EC 1.3.5.2
   (S)-dihydroorotate + Menaquinone 8 => Menaquinol 8 + Orotate  (cytosol)
   Genes: 1005410.3.1257_12.peg

9. Uridine Kinase (ATP:Uridine), EC 2.7.1.213, 2.7.1.48
   ATP + Uridine => ADP + proton + UMP  (cytosol)
   Genes: BE38_RS11365 or WP_001295424.1 or (BE38_RS07565 or WP_000808389.1)

10. cytidine kinase (dCTP:Cytidine), EC 2.7.1.48
   Cytidine + dCTP => CMP + dCDP + proton  (cytosol)
   Genes: BE38_RS11365 or (BE38_RS07565 or WP_000808389.1)

11. cytidine kinase (dUTP:Cytidine), EC 2.7.1.48
   Cytidine + dUTP => CMP + dUDP + proton  (cytosol)
   Genes: BE38_RS11365 or (BE38_RS07565 or WP_000808389.1)

12. cytidine kinase (dATP:Cytidine), EC 2.7.1.48
   Cytidine + dATP => CMP + dADP + proton  (cytosol)
   Genes: BE38_RS11365 or (BE38_RS07565 or WP_000808389.1)

13. cytidine kinase (dGTP:Cytidine), EC 2.7.1.48
   Cytidine + dGTP => CMP + dGDP + proton  (cytosol)
   Genes: BE38_RS11365 or (BE38_RS07565 or WP_000808389.1)

14. cytidine kinase (dTTP:Cytidine), EC 2.7.1.48
   Cytidine + dTTP => CMP + dTDP + proton  (cytosol)
   Genes: BE38_RS11365 or (WP_000808389.1 or BE38_RS07565)

15. uridine kinase (GTP:Uridine), EC 2.7.1.48
   GTP + Uridine => GDP + proton + UMP  (cytosol)
   Genes: BE38_RS11365 or WP_001295424.1 or (WP_000808389.1 or BE38_RS07565)

16. uridine kinase (ITP:Uridine), EC 2.7.1.48
   ITP(3-) + Uridine => proton + IDP(3-) + UMP  (cytosol)
   Genes: BE38_RS11365 or WP_001295424.1 or (WP_000808389.1 or BE38_RS07565)

17. uridine kinase (UTP:Uridine), EC 2.7.1.48
   Uridine + UTP => proton + UDP + UMP  (cytosol)
   Genes: BE38_RS11365 or (WP_000808389.1 or BE38_RS07565)

18. uridine kinase (dCTP:Uridine), EC 2.7.1.48
   dCTP + Uridine => dCDP + proton + UMP  (cytosol)
   Genes: BE38_RS11365 or (BE38_RS07565 or WP_000808389.1)

19. uridine kinase (dUTP:Uridine), EC 2.7.1.48
   dUTP + Uridine => dUDP + proton + UMP  (cytosol)
   Genes: BE38_RS11365 or (BE38_RS07565 or WP_000808389.1)

20. uridine kinase (dATP:Uridine), EC 2.7.1.48
   dATP + Uridine => dADP + proton + UMP  (cytosol)
   Genes: BE38_RS11365 or (WP_000808389.1 or BE38_RS07565)

21. uridine kinase (dGTP:Uridine), EC 2.7.1.48
   dGTP + Uridine => dGDP + proton + UMP  (cytosol)
   Genes: BE38_RS11365 or (BE38_RS07565 or WP_000808389.1)

22. uridine kinase (dTTP:Uridine), EC 2.7.1.48
   dTTP + Uridine => dTDP + proton + UMP  (cytosol)
   Genes: BE38_RS11365 or (WP_000808389.1 or BE38_RS07565)

23. yUMP synthetase, EC 4.2.1.70
   alpha-D-Ribose 5-phosphate + uracil <=> Water + Pseudouridine 5-phosphate  (cytosol)
   Genes: (BE38_RS05745 and BE38_RS09765) or (BE38_RS22855 and BE38_RS10385 and (BE38_RS08480 or WP_000079092.1) and (WP_000846342.1 or BE38_RS16840) and BE38_RS16600 and BE38_RS15445)